Alanine, aspartate and glutamate metabolism in Pseudomonas entomophila (strain L48)
Subsystem of Path2Models BMID000000141579, a genome-scale metabolic model of Pseudomonas entomophila (strain L48). It holds 30 reactions and 76 genes.
The model assigns no subsystems; reactions are grouped by the KEGG pathway of their KEGG reaction, so a group may be only a fragment of its pathway. Arrows are two-way because the pipeline did not curate directions.

- H2O + L-glutamine zwitterion + 5-phosphoribosyl diphosphate <-> diphosphate(3-) + 5-phosphonato-D-ribosylaminium(1-) + L-glutamate in the intracellular. 5-phosphoribosylamine:diphosphate phospho-alpha-D-ribosyltransferase (glutamate-amidating) (EC 2.4.2.14), encoded by purF or MetaCyc_GJB8_1598_MONOMER.
- H2O + 2 ATP + L-glutamine zwitterion + bicarbonate <-> 2 H(+) + carbamoyl phosphate(2-) + 2 ADP + L-glutamate + phosphate in the intracellular. hydrogen-carbonate:L-glutamine amido-ligase (ADP-forming, carbamate-phosphorylating) (EC 6.3.5.5), encoded by carA or carB or MetaCyc_GJB8_231_MONOMER or MetaCyc_GJB8_725_MONOMER or MetaCyc_GJB8_726_MONOMER.
- H(+) + N-carbamoyl-L-aspartate(2-) + phosphate <-> carbamoyl phosphate(2-) + L-aspartate(1-) in the intracellular. carbamoyl-phosphate:L-aspartate carbamoyltransferase (EC 2.1.3.2), encoded by PSEEN_RS23400 or MetaCyc_GJB8_4802_MONOMER.
- H(+) + IMP(2-) + L-aspartate(1-) + GTP <-> 2 H(+) + GDP(2-) + N(6)-(1,2-dicarboxylatoethyl)-AMP(4-) + phosphate in the intracellular. IMP:L-aspartate ligase (GDP-forming) (EC 6.3.4.4), encoded by PSEEN_RS22835 or MetaCyc_GJB8_4690_MONOMER.
- AMP + fumarate(2-) <-> N(6)-(1,2-dicarboxylatoethyl)-AMP(4-) in the intracellular. N6-(1,2-dicarboxyethyl)AMP AMP-lyase (fumarate-forming) (EC 4.3.2.2), encoded by purB or MetaCyc_GJB8_2084_MONOMER.
- H2O + ATP + L-glutamine zwitterion + L-aspartate(1-) <-> H(+) + diphosphate(3-) + AMP + L-asparagine zwitterion + L-glutamate in the intracellular. L-aspartate:L-glutamine amido-ligase (AMP-forming) (EC 6.3.5.4), encoded by PSEEN_RS06820 or PSEEN_RS11520 or asnB or PSEEN_RS02660 or PSEEN_RS09095 or gltB or PSEEN_RS01545 or PSEEN_RS15035 or MetaCyc_GJB8_1379_MONOMER or MetaCyc_GJB8_2349_MONOMER or MetaCyc_GJB8_5245_MONOMER.
- NH4(+) + L-aspartate(1-) <-> L-asparagine zwitterion + H2O in the intracellular. L-Asparagine amidohydrolase (EC 3.5.1.1, 3.5.1.38, 3.5.5.4), encoded by PSEEN_RS02660 or PSEEN_RS09095 or PSEEN_RS06820 or PSEEN_RS11520 or asnB or MetaCyc_GJB8_534_MONOMER.
- H(+) + diphosphate(3-) + AMP + L-asparagine zwitterion <-> NH4(+) + ATP + L-aspartate(1-) in the intracellular. L-aspartate:ammonia ligase (AMP-forming) (EC 6.3.1.1, 6.3.5.4), encoded by PSEEN_RS02660 or PSEEN_RS06820 or PSEEN_RS09095 or PSEEN_RS11520 or asnB or MetaCyc_GJB8_1379_MONOMER or MetaCyc_GJB8_2349_MONOMER or MetaCyc_GJB8_5245_MONOMER.
- H2O + dioxygen + L-aspartate(1-) <-> NH4(+) + hydrogen peroxide + oxaloacetate in the intracellular. L-Aspartic acid:oxygen oxidoreductase (deaminating) (EC 1.4.3.15, 1.4.3.16, 1.4.3.2), encoded by nadB.
- NH4(+) + fumarate(2-) <-> L-aspartate(1-) in the intracellular. L-Aspartate ammonia-lyase (EC 3.5.1.38, 4.3.1.1), encoded by aspA or PSEEN_RS09095 or MetaCyc_GJB8_5204_MONOMER.
- oxaloacetate + L-glutamate <-> 2-oxoglutarate + L-aspartate(1-) in the intracellular. L-Aspartate:2-oxoglutarate aminotransferase (EC 2.6.1.1), encoded by PSEEN_RS18255 or PSEEN_RS07345 or MetaCyc_GJB8_2846_MONOMER.
- pyruvate + L-glutamate <-> 2-oxoglutarate + L-alanine zwitterion in the intracellular. L-Alanine:2-oxoglutarate aminotransferase (EC 2.6.1.2), encoded by PSEEN_RS07345 or PSEEN_RS18255 or MetaCyc_GJB8_1485_MONOMER.
- H(+) + 2-oxoglutarate + L-glutamine zwitterion + NADPH <-> NADP(+) + 2 L-glutamate in the intracellular. L-Glutamate:NADP+ oxidoreductase (transaminating) (EC 1.4.1.13), encoded by gltB or PSEEN_RS01545 or PSEEN_RS15035 or gdhA or PSEEN_RS08115 or PSEEN_RS18255 or PSEEN_RS06820 or PSEEN_RS11520 or asnB or MetaCyc_GJB8_239_MONOMER or MetaCyc_GJB8_307_MONOMER or MetaCyc_GJB8_308_MONOMER.
- H(+) + NADH(2-) + 2-oxoglutarate + L-glutamine zwitterion <-> NAD(+) + 2 L-glutamate in the intracellular. L-glutamate:NAD+ oxidoreductase (transaminating) (EC 1.4.1.14), encoded by gltB or PSEEN_RS01545 or PSEEN_RS15035 or gdhA or PSEEN_RS08115 or PSEEN_RS18255 or PSEEN_RS06820 or PSEEN_RS11520 or asnB or MetaCyc_GJB8_239_MONOMER.
- H2O + NAD(+) + L-glutamate <-> H(+) + NADH(2-) + NH4(+) + 2-oxoglutarate in the intracellular. L-glutamate:NAD+ oxidoreductase (deaminating) (EC 1.4.1.2, 1.4.1.3, 1.4.1.4), encoded by PSEEN_RS08115 or gdhA or gltB or PSEEN_RS01545 or PSEEN_RS15035 or PSEEN_RS18255 or MetaCyc_GJB8_1642_MONOMER.
- H2O + NADP(+) + L-glutamate <-> H(+) + NH4(+) + 2-oxoglutarate + NADPH in the intracellular. L-Glutamate:NADP+ oxidoreductase (deaminating) (EC 1.4.1.13, 1.4.1.2, 1.4.1.3, 1.4.1.4), encoded by gdhA or gltB or PSEEN_RS01545 or PSEEN_RS08115 or PSEEN_RS15035 or PSEEN_RS18255 or MetaCyc_GJB8_239_MONOMER or MetaCyc_GJB8_307_MONOMER or MetaCyc_GJB8_308_MONOMER or MetaCyc_GJB8_755_MONOMER.
- 4-oxobutanoate + L-glutamate <-> 4-aminobutanoate + 2-oxoglutarate in the intracellular. 4-aminobutanoate:2-oxoglutarate aminotransferase (EC 2.6.1.19), encoded by MetaCyc_GJB8_3296_MONOMER or MetaCyc_GJB8_172_MONOMER.
- H(+) + L-glutamine zwitterion + ADP + phosphate <-> NH4(+) + ATP + L-glutamate in the intracellular. L-Glutamate:ammonia ligase (ADP-forming) (EC 6.3.1.2), encoded by glnA or PSEEN_RS10180 or PSEEN_RS11915 or PSEEN_RS13420 or PSEEN_RS17770 or PSEEN_RS18330 or PSEEN_RS24495 or PSEEN_RS24500 or PSEEN_RS25170 or PSEEN_RS09095 or glsB or MetaCyc_GJB8_2074_MONOMER or MetaCyc_GJB8_5029_MONOMER or MetaCyc_GJB8_359_MONOMER or MetaCyc_GJB8_2435_MONOMER or MetaCyc_GJB8_2748_MONOMER or MetaCyc_GJB8_3648_MONOMER or MetaCyc_GJB8_3763_MONOMER or MetaCyc_GJB8_5030_MONOMER or MetaCyc_GJB8_5166_MONOMER.
- H2O + L-glutamine zwitterion <-> NH4(+) + L-glutamate in the intracellular. L-Glutamine amidohydrolase (EC 1.4.1.13, 1.4.7.1, 3.5.1.2, 3.5.1.38, 4.3.3.6, 6.3.5.4, 6.3.5.5), encoded by glsB or PSEEN_RS09095 or glnA or PSEEN_RS10180 or PSEEN_RS11915 or PSEEN_RS13420 or PSEEN_RS17770 or PSEEN_RS18330 or PSEEN_RS24495 or PSEEN_RS24500 or PSEEN_RS25170 or MetaCyc_GJB8_1848_MONOMER or MetaCyc_GJB8_231_MONOMER or MetaCyc_GJB8_239_MONOMER or MetaCyc_GJB8_1108_MONOMER or MetaCyc_GJB8_307_MONOMER or MetaCyc_GJB8_308_MONOMER or MetaCyc_GJB8_725_MONOMER or MetaCyc_GJB8_726_MONOMER or MetaCyc_GJB8_1379_MONOMER or MetaCyc_GJB8_2349_MONOMER or MetaCyc_GJB8_3139_MONOMER or MetaCyc_GJB8_5245_MONOMER.
- 2 H2O + (S)-1-pyrroline-5-carboxylate + NAD(+) <-> H(+) + NADH(2-) + L-glutamate in the intracellular. (S)-1-pyrroline-5-carboxylate:NAD+ oxidoreductase (EC 1.5.1.-, 1.5.1.12), encoded by putA.
- 2 H2O + (S)-1-pyrroline-5-carboxylate + NADP(+) <-> H(+) + NADPH + L-glutamate in the intracellular. (S)-1-pyrroline-5-carboxylate:NADP+ oxidoreductase (EC 1.5.1.12), encoded by putA or MetaCyc_GJB8_4746_MONOMER.
- L-glutamine zwitterion + beta-D-fructofuranose 6-phosphate(2-) <-> 2-ammonio-2-deoxy-D-glucopyranose 6-phosphate(1-) + L-glutamate in the intracellular. L-glutamine:D-fructose-6-phosphate isomerase (deaminating) (EC 2.6.1.16), encoded by PSEEN_RS20280 or glmS or PSEEN_RS10860 or MetaCyc_GJB8_4161_MONOMER or MetaCyc_GJB8_5256_MONOMER.
- H2O + L-alanine zwitterion + NAD(+) <-> H(+) + NADH(2-) + NH4(+) + pyruvate in the intracellular. L-Alanine:NAD+ oxidoreductase (deaminating) (EC 1.4.1.1), encoded by PSEEN_RS07345.
- 2 H(+) + NADH(2-) + succinate(2-) <-> 4-oxobutanoate + H2O + NAD(+) in the intracellular. Succinate-semialdehyde:NAD+ oxidoreductase (EC 1.2.1.16, 1.2.1.24), no gene assigned.
- 2 H(+) + succinate(2-) + NADPH <-> 4-oxobutanoate + H2O + NADP(+) in the intracellular. Succinate-semialdehyde:NADP+ oxidoreductase (EC 1.2.1.16, 1.2.1.79), encoded by MetaCyc_GJB8_171_MONOMER.
- 3 H(+) + carbamoyl phosphate(2-) + 2 ADP + phosphate <-> CO(2) + NH4(+) + H2O + 2 ATP in the intracellular. Carbon-dioxide:ammonia ligase (ADP-forming,carbamate-phosphorylating) (EC 6.3.4.16), encoded by arcC or MetaCyc_GJB8_231_MONOMER.
- pyruvate + glycine <-> L-alanine zwitterion + glyoxylate in the intracellular. L-Alanine:glyoxylate aminotransferase (EC 2.6.1.44), encoded by PSEEN_RS07345.
- pyruvate + L-aspartate(1-) <-> L-alanine zwitterion + oxaloacetate in the intracellular. L-alanine:oxaloacetate aminotransferase (EC 2.6.1.12), encoded by PSEEN_RS07345.
- H(+) + diphosphate(3-) + AMP + (N(omega)-L-arginino)succinate(1-) <-> L-citrulline zwitterion + ATP + L-aspartate(1-) in the intracellular. L-Citrulline:L-aspartate ligase (AMP-forming) (EC 6.3.4.5), encoded by PSEEN_RS05630 or MetaCyc_GJB8_1137_MONOMER.
- L-argininium(1+) + fumarate(2-) <-> (N(omega)-L-arginino)succinate(1-) in the intracellular. 2-(Nomega-L-arginino)succinate arginine-lyase (fumarate-forming) (EC 4.3.2.1), encoded by argH or MetaCyc_GJB8_5083_MONOMER.

Genes: purF, MetaCyc_GJB8_1598_MONOMER, purB, MetaCyc_GJB8_2084_MONOMER, PSEEN_RS22835, MetaCyc_GJB8_4690_MONOMER, carA, carB, MetaCyc_GJB8_231_MONOMER, MetaCyc_GJB8_725_MONOMER, MetaCyc_GJB8_726_MONOMER, PSEEN_RS23400, MetaCyc_GJB8_4802_MONOMER, PSEEN_RS06820, PSEEN_RS11520, asnB, PSEEN_RS02660, PSEEN_RS09095, gltB, PSEEN_RS01545, PSEEN_RS15035, MetaCyc_GJB8_1379_MONOMER, MetaCyc_GJB8_2349_MONOMER, MetaCyc_GJB8_5245_MONOMER, MetaCyc_GJB8_534_MONOMER, nadB, PSEEN_RS18255, PSEEN_RS07345, MetaCyc_GJB8_2846_MONOMER, PSEEN_RS05630, MetaCyc_GJB8_1137_MONOMER, aspA, MetaCyc_GJB8_5204_MONOMER, argH, MetaCyc_GJB8_5083_MONOMER, MetaCyc_GJB8_1485_MONOMER, gdhA, PSEEN_RS08115, MetaCyc_GJB8_239_MONOMER, MetaCyc_GJB8_307_MONOMER, MetaCyc_GJB8_308_MONOMER, MetaCyc_GJB8_1642_MONOMER, MetaCyc_GJB8_755_MONOMER, glnA, PSEEN_RS10180, PSEEN_RS11915, PSEEN_RS13420, PSEEN_RS17770, PSEEN_RS18330, PSEEN_RS24495, PSEEN_RS24500, PSEEN_RS25170, glsB, MetaCyc_GJB8_2074_MONOMER, MetaCyc_GJB8_5029_MONOMER, MetaCyc_GJB8_359_MONOMER, MetaCyc_GJB8_2435_MONOMER, MetaCyc_GJB8_2748_MONOMER, MetaCyc_GJB8_3648_MONOMER, MetaCyc_GJB8_3763_MONOMER, MetaCyc_GJB8_5030_MONOMER, MetaCyc_GJB8_5166_MONOMER, MetaCyc_GJB8_1848_MONOMER, MetaCyc_GJB8_1108_MONOMER, MetaCyc_GJB8_3139_MONOMER, putA, MetaCyc_GJB8_4746_MONOMER, PSEEN_RS20280, glmS, PSEEN_RS10860, MetaCyc_GJB8_4161_MONOMER, MetaCyc_GJB8_5256_MONOMER, arcC, MetaCyc_GJB8_3296_MONOMER, MetaCyc_GJB8_172_MONOMER, MetaCyc_GJB8_171_MONOMER